Cardiolipin Biosynthesis CL(8:0/12:0/i-12:0/i-12:0) (SMP0668327)

Organism: Rattus norvegicus
Category: Metabolite Pathway / Metabolic
Propagated by homology from SMP0227329

Description:
Cardiolipin (CL) is an important component of the inner mitochondrial membrane where it constitutes about 20% of the total lipid composition. It is essential for the optimal function of numerous enzymes that are involved in mitochondrial energy metabolism (Wikipedia). Cardiolipin biosynthesis occurs mainly in the mitochondria, but there also exists an alternative synthesis route for CDP-diacylglycerol that takes place in the endoplasmic reticulum. This second route may supplement this pathway. All membrane-localized enzymes are coloured dark green in the image. First, dihydroxyacetone phosphate (or glycerone phosphate) from glycolysis is used by the cytosolic enzyme glycerol-3-phosphate dehydrogenase [NAD(+)] to synthesize sn-glycerol 3-phosphate. Second, the mitochondrial outer membrane enzyme glycerol-3-phosphate acyltransferase esterifies an acyl-group to the sn-1 position of sn-glycerol 3-phosphate to form 1-acyl-sn-glycerol 3-phosphate (lysophosphatidic acid or LPA). Third, the enzyme 1-acyl-sn-glycerol-3-phosphate acyltransferase converts LPA into phosphatidic acid (PA or 1,2-diacyl-sn-glycerol 3-phosphate) by esterifying an acyl-group to the sn-2 position of the glycerol backbone. PA is then transferred to the inner mitochondrial membrane to continue cardiolipin synthesis. Fourth, magnesium-dependent phosphatidate cytidylyltransferase catalyzes the conversion of PA into CDP-diacylglycerol. Fifth, CDP-diacylglycerol--glycerol-3-phosphate 3-phosphatidyltransferase synthesizes phosphatidylglycerophosphate (PGP). Sixth, phosphatidylglycerophosphatase and protein-tyrosine phosphatase dephosphorylates PGP to form phosphatidylglycerol (PG). Last, cardiolipin synthase catalyzes the synthesis of cardiolipin by transferring a phosphatidyl group from a second CDP-diacylglycerol to PG. It requires a divalent metal cation cofactor.

References:
PMID 15057822, PMID 22673903, PMID 15489334, PMID 15632090